One subsystem of KBase model GCF_000025225.2, a genome-scale metabolic model of Mageeibacillus indolicus UPII9-5: 7 reactions and 4 genes.
The model file names no subsystems; reactions are grouped by the subsystem or pathway that their identifiers have in BiGG, VMH, KEGG or MetaCyc, so a group may be only a fragment of its pathway.

1. S-Adenosyl-L-homocysteine homocysteinylribohydrolase, EC 3.2.2.9
   H2O + S-Adenosyl-homocysteine ⇌ Adenine + S-Ribosylhomocysteine  (cytosol)
   Genes: HMPREF0868_RS02700

2. Methylthioadenosine methylthioribohydrolase, EC 3.2.2.16, 3.2.2.9
   H2O + 5-Methylthioadenosine ⇌ Adenine + 5-Methylthio-D-ribose  (cytosol)
   Genes: HMPREF0868_RS02700

3. 5-Methyltetrahydropteroyltri-L-glutamate:L-homocysteine S-methyltransferase, EC 2.1.1.14
   Homocysteine + 5-Methyltetrahydropteroyltri-L-glutamate → L-Methionine + Tetrahydropteroyltri-L-glutamate  (cytosol)

4. ATP:L-methionine S-adenosyltransferase, EC 2.5.1.6
   H2O + ATP + L-Methionine → Phosphate + PPi + S-Adenosyl-L-methionine + H+  (cytosol)
   Genes: HMPREF0868_RS04690

5. S-adenosyl-L-methionine carboxy-lyase [(5-deoxy-5-adenosyl)(3-aminopropyl)methylsulfonium-forming], EC 4.1.1.50
   S-Adenosyl-L-methionine + H+ → CO2 + S-Adenosylmethioninamine  (cytosol)
   Genes: HMPREF0868_RS00415

6. S-Adenosylmethioninamine:putrescine 3-aminopropyltransferase, EC 2.5.1.16
   Putrescine + S-Adenosylmethioninamine → H+ + 5-Methylthioadenosine + Spermidine  (cytosol)
   Genes: HMPREF0868_RS00405

7. L-Cysteine hydrogen-sulfide-lyase (deaminating; pyruvate-forming), EC 4.1.99.1, 4.4.1.1, 4.4.1.28
   NH3 + Pyruvate + H+ + H2S → H2O + L-Cysteine  (cytosol)

Subsystem: Cysteine and methionine metabolism